One subsystem of AGORA2 Streptococcus agalactiae CCUG 49086, a genome-scale metabolic model of Streptococcus agalactiae CCUG 49086, version 2.01: 4 reactions and 6 genes.

1. Retinol Dehydrogenase (All-Trans), EC 1.1.1.1, 1.1.1.105
   NAD+ + All-trans-Retinol <=> H+ + NADH + All-trans-Retinal  (cytosol)
   Genes: SAG0078_RS116325 or QOR44_RS07990 [WP_001200719.1] or SAG0078_RS116330

2. Retinol Isomerase (11-Cis), EC 5.2.1.7
   All-trans-Retinol <=> 11-cis-retinol  (cytosol)
   Genes: tpiA [WP_000087883.1]

3. Long-Chain-Alcohol O-Fatty-Acyltransferase, EC 2.3.1.75, 2.3.1.76, 2.3.1.135
   Palmitoyl-CoA (n-C16:0CoA) + 11-cis-retinol <=> 11-Cis-Retinyl-Palmitate + CoA  (cytosol)
   Genes: WP_032456148.1 or SAG0078_RS117405

4. Acyl-CoA:retinol O-acyltransferase
   Acyl coenzyme A + All-trans-Retinol <=> Retinyl Ester + CoA + H+  (cytosol)
   Genes: SAG0078_RS117405 or WP_032456148.1

Genes: WP_032456148.1, SAG0078_RS117405, SAG0078_RS116325, QOR44_RS07990, SAG0078_RS116330, tpiA

Subsystem: Vitamin A metabolism